SRR9220002.asm1 (Gibbons-Lab/2021_microbiome_course_data): Membrane Lipid Metabolism
Organism: an organism or community that the file does not name
12 reactions and 4 genes.
The model file names no subsystems; reactions are grouped by the subsystem or pathway that their identifiers have in BiGG, VMH, KEGG or MetaCyc, so a group may be only a fragment of its pathway.

1. Acetyl-CoA C-acyltransferase (hexanoyl-CoA) (r), EC 2.3.1.9
   Acetyl-CoA + Hexanoyl-CoA (n-C6:0CoA) <=> 3-Oxooctanoyl-CoA + CoA  (cytosol)

2. Acetyl-CoA carboxylase, EC 6.4.1.2
   Acetyl-CoA + ATP + Bicarbonate => ADP + H+ + Malonyl CoA + Phosphate  (cytosol)
   Genes: k141_5_195 or k141_5_196 or (k141_5_195 and k141_5_196)

3. Malonyl-CoA-ACP transacylase, EC 2.3.1.-, 2.3.1.0, 2.3.1.39, 2.3.1.85, 2.3.1.86
   Acyl carrier protein + Malonyl CoA <=> CoA + Malonyl-[acyl-carrier protein]  (cytosol)
   Genes: k141_5_197

4. Acyl-CoA dehydrogenase (decanoyl-CoA), EC 1.3.99.3
   Decanoyl-CoA (n-C10:0CoA) + FAD <=> Trans-Dec-2-enoyl-CoA + FADH2  (cytosol)

5. Acyl-CoA dehydrogenase (tetradecanoyl-CoA), EC 1.3.3.6, 1.3.8.7, 1.3.8.8, 1.3.8.9, 1.3.99.-, 1.3.99.3
   FAD + Tetradecanoyl-CoA (n-C14:0CoA) <=> FADH2 + Trans-Tetradec-2-enoyl-CoA  (cytosol)

6. 3-cis-2-trans-enoyl-CoA isomerase, EC 5.3.3.8
   Tetradecenoyl-CoA (n-C14:1CoA) <=> Trans-Tetradec-2-enoyl-CoA  (cytosol)

7. Acyl-CoA dehydrogenase (hexadecanoyl-CoA), EC 1.3.3.6, 1.3.8.7, 1.3.8.8, 1.3.8.9, 1.3.99.-, 1.3.99.3
   FAD + Palmitoyl-CoA (n-C16:0CoA) <=> FADH2 + Trans-Hexadec-2-enoyl-CoA  (cytosol)

8. 3-cis-2-trans-enoyl-CoA isomerase, EC 5.3.3.8
   Hexadecenoyl-CoA (n-C16:1CoA) <=> Trans-Hexadec-2-enoyl-CoA  (cytosol)

9. Acetyl-CoA:oxalate CoA-transferase
   Acetyl-CoA + Oxalate <=> Acetate + Oxalyl-CoA  (cytosol)
   Genes: k141_16_31

10. Acetyl-CoA C-acyltransferase (3-oxovaleryl-CoA)
   Acetyl-CoA + Propanoyl-CoA <=> 3-Ocopentanoyl-CoA + CoA  (cytosol)

11. 3-hydroxyacyl-CoA dehydrogenase (3-hydroxyacyl-CoA dehydrogenase (3-oxovaleryl-CoA))
   3-Ocopentanoyl-CoA + H+ + NADH <=> 3-Hydroxypentoyl-CoA + NAD+  (cytosol)

12. 3-hydroxyacyl-CoA dehydratase (3-hydroxypentanoyl-CoA)
   3-Hydroxypentoyl-CoA <=> H2O + Pent-2-enoyl-CoA  (cytosol)

Genes: k141_5_195, k141_5_196, k141_16_31, k141_5_197